AGORA2 Escherichia coli DEC14D: Thiamine metabolism
Organism: Escherichia coli DEC14D
15 reactions and 22 genes.

- 5-amino-1-(5-phospho-D-ribosyl)imidazole + Water => 4-Amino-5-hydroxymethyl-2-methylpyrimidine + glycolaldehyde + 0.5 O2 + hydrogenphosphate in the cytosol. 4-amino-5-hydroxymethyl-2-methylpyrimidine synthetase, encoded by BE27_RS02525.
- 4-Amino-5-hydroxymethyl-2-methylpyrimidine + ATP => 4-Amino-2-methyl-5-phosphomethylpyrimidine + ADP + proton in the cytosol. hydroxymethylpyrimidine kinase (ATP) (EC 2.7.1.49), encoded by BE27_RS12705.
- 4-Amino-2-methyl-5-phosphomethylpyrimidine + ATP => 2-Methyl-4-amino-5-hydroxymethylpyrimidine diphosphate + ADP in the cytosol. phosphomethylpyrimidine kinase (EC 2.7.4.7), encoded by 868204.3.2444_18.peg.
- 2-Methyl-4-amino-5-hydroxymethylpyrimidine diphosphate + 4-Methyl-5-(2-phosphoethyl)-thiazole + proton => Diphosphate + Thiamin monophosphate in the cytosol. thiamine-phosphate diphosphorylase (EC 2.5.1.3), encoded by BE27_RS02530.
- Water + Thiamin monophosphate => hydrogenphosphate + Thiamin in the cytosol. Thiamin Phosphatase (EC 3.1.3.1, 3.1.3.100, 3.1.3.2), no gene assigned.
- ATP + Thiamin => ADP + proton + Thiamin monophosphate in the cytosol. thiamine kinase (EC 2.7.1.89), encoded by WP_001116545.1 or BE27_RS0124625.
- ATP + Thiamin monophosphate => ADP + Thiamine diphosphate in the cytosol. thiamine-phosphate kinase (EC 2.7.4.16), encoded by BE27_RS21670 or WP_000742089.1.
- 2-Methyl-4-amino-5-hydroxymethylpyrimidine diphosphate + 4-Methyl-5-[2-(phosphonooxy)ethyl]-1,3-thiazole-2-carboxylate + 2 proton <=> Carbon dioxide + Diphosphate + Thiamin monophosphate in the cytosol. Thiamine-phosphate diphosphorylase, encoded by 868204.3.4633_5.peg.
- Water + Thiamin => 4-Amino-5-hydroxymethyl-2-methylpyrimidine + 4-Methyl-5-(2-hydroxyethyl)-thiazole + proton in the cytosol. thiaminase (EC 3.5.99.2), encoded by WP_000766900.1 or WP_001237072.1 or BE27_RS20485.
- 4-Methyl-5-(2-hydroxyethyl)-thiazole + ATP => 4-Methyl-5-(2-phosphoethyl)-thiazole + ADP + proton in the cytosol. hydroxyethylthiazole kinase (EC 2.7.1.50), encoded by BE27_RS12700 or WP_001195605.1.
- 5-amino-1-(5-phospho-D-ribosyl)imidazole + Water + Nicotinamide adenine dinucleotide => 4-Amino-2-methyl-5-phosphomethylpyrimidine + 2 Formate + 3 proton + Nicotinamide adenine dinucleotide - reduced in the cytosol. 4-amino-2-methyl-5-phosphomethylpyrimidine synthetase, no gene assigned.
- 5-amino-1-(5-phospho-D-ribosyl)imidazole + S-Adenosyl-L-methionine => 4-Amino-2-methyl-5-phosphomethylpyrimidine + carbon monoxide + 5-Deoxyadenosine + Formate + 2 proton + L-methionine in the cytosol. 4-amino-2-methyl-5-phosphomethylpyrimidine synthetase, encoded by 868204.3.4634_16.peg.
- Adenylyl-[ThiS protein] + S-sulfanylcysteine-[IscS protein] + Nicotinamide adenine dinucleotide phosphate - reduced <=> AMP + HS-[IscS protein] + Nicotinamide adenine dinucleotide phosphate + Thiocarboxy-[ThiS protein] in the cytosol. tRNA uracil 4-sulfurtransferase, encoded by 868204.3.460_21.peg.
- 1-deoxy-D-xylulose 5-phosphate + Iminoglycine + Thiocarboxy-[ThiS protein] <=> 2-[(2R,5Z)-2-Carboxy-4-methylthiazol-5(2H)-ylidene]ethyl phosphate + 2 Water + proton + [ThiS protein] in the cytosol. Thiazole synthase, encoded by 868204.3.4630.peg.
- ATP + L-cysteine + 1-deoxy-D-xylulose 5-phosphate + L-tyrosine => 4-Hydroxy-benzyl alcohol + 4-Methyl-5-(2-phosphoethyl)-thiazole + L-alanine + AMP + Carbon dioxide + Water + proton + Diphosphate in the cytosol. thiazole phosphate synthesis, encoded by unknown gene and BE27_RS02535 and WP_000144575.1 and unknown gene and BE27_RS02545 and (WP_001166230.1 or BE27_RS02540).

Genes: BE27_RS02525, 868204.3.4634_16.peg, 868204.3.4630.peg, BE27_RS12700, WP_001195605.1, BE27_RS12705, 868204.3.2444_18.peg, 868204.3.460_21.peg, BE27_RS02535, WP_000144575.1, BE27_RS02545, WP_001166230.1, BE27_RS02540, WP_001116545.1, BE27_RS0124625, WP_000766900.1, WP_001237072.1, BE27_RS20485, BE27_RS21670, WP_000742089.1, BE27_RS02530, 868204.3.4633_5.peg